36834.9 (emmamglass/ProbioticsAndWomensHealth): Fatty acid biosynthesis
Organism: Clostridium celatum
36 reactions and 19 genes.
The model file names no subsystems; reactions are grouped by the subsystem or pathway that their identifiers have in BiGG, VMH, KEGG or MetaCyc, so a group may be only a fragment of its pathway.
Identifiers like cia:BEN51_03545 are KEGG genes, often of other species, which seem to stand in for this genome's matching genes.

1. (3R)-3-Hydroxypalmitoyl-[acyl-carrier-protein]:NADP+ oxidoreductase (rxn31257_c), EC 1.1.1.100, 2.3.1.85, 2.3.1.86
   NADP + R-3-hydroxypalmitoyl-acyl-carrierprotein- + 2 H+ <=> NADPH + 3-oxohexadecanoyl-acp  (cytosol)
   Genes: cia:BEN51_03545 or acf:AciM339_1231 or cia:BEN51_08945 or cfm:BJL90_20655 or nmk:CHR53_22240 or bon:A361_24125

2. 3-oxoacyl-[acyl-carrier-protein] synthase (rxn31276_c), EC 2.3.1.179, 2.3.1.180, 2.3.1.41
   Myristoyl-ACP + Malonyl-acyl-carrierprotein- <=> CO2 + 3-oxohexadecanoyl-acp + ACP  (cytosol)
   Genes: cia:BEN51_08940

3. FabD (rxn30156_c), EC 2.3.1.39, 2.3.1.85, 2.3.1.86
   H+ + Malonyl-CoA + ACP <=> Malonyl-acyl-carrierprotein- + CoA  (cytosol)
   Genes: cia:BEN51_08950

4. 3-oxo-hexanoyl-[acyl-carrier protein] synthase (rxn38482_c), EC 2.3.1.179, 2.3.1.180, 2.3.1.41
   Butyryl-ACP + Malonyl-acyl-carrierprotein- <=> CO2 + 3-Oxohexanoyl-[acp] + ACP  (cytosol)
   Genes: cia:BEN51_08940

5. 3-Hydroxyhexanoyl-[Acyl-Carrier Protein] Reductase (rxn38484_c), EC 1.1.1.100, 2.3.1.85, 2.3.1.86
   D-3-Hydroxyhexanoyl-[acp] + NADP <=> 3-Oxohexanoyl-[acp] + NADPH  (cytosol)
   Genes: cia:BEN51_03545 or acf:AciM339_1231 or cia:BEN51_08945 or cfm:BJL90_20655 or nmk:CHR53_22240 or bon:A361_24125

6. Fatty-Acyl-Acp Hydrolase (N-C8:0) (rxn34727_c), EC 3.1.2.-, 3.1.2.14
   H2O + Octanoyl-ACP <=> octanoate + H+ + ACP  (cytosol)
   Genes: csep:CP523_07500

7. Fatty-Acyl-Acp Hydrolase (N-C10:0) (rxn34719_c), EC 3.1.2.-, 3.1.2.14
   H2O + Decanoyl-ACP <=> Decanoate + H+ + ACP  (cytosol)
   Genes: csep:CP523_07500

8. 3.1.2.21-RXN (rxn37968_c), EC 3.1.2.14
   H2O + Dodecanoyl-ACP <=> ddca + H+ + ACP  (cytosol)
   Genes: csep:CP523_07500

9. 3-oxo-decanoyl-[acyl-carrier protein] synthase (rxn38486_c), EC 2.3.1.179, 2.3.1.180, 2.3.1.41
   Octanoyl-ACP + Malonyl-acyl-carrierprotein- <=> CO2 + 3-oxodecanoyl-acp + ACP  (cytosol)
   Genes: cia:BEN51_08940

10. (3R)-3-Hydroxydecanoyl-[acyl-carrier-protein]:NADP+ oxidoreductase (rxn31255_c), EC 1.1.1.100, 2.3.1.85, 2.3.1.86
   (R)-3-Hydroxydecanoyl-[acyl-carrier protein] + NADP <=> 3-oxodecanoyl-acp + NADPH + H+  (cytosol)
   Genes: cia:BEN51_03545 or acf:AciM339_1231 or cia:BEN51_08945 or cfm:BJL90_20655 or nmk:CHR53_22240 or bon:A361_24125

11. Beta-Ketoacyl-Acp Synthetase (rxn38490_c), EC 2.3.1.179, 2.3.1.180, 2.3.1.41
   Dodecanoyl-ACP + Malonyl-acyl-carrierprotein- <=> CO2 + 3-oxotetradecanoyl-acp + ACP  (cytosol)
   Genes: cia:BEN51_08940

12. 3-Oxo-Meristoyl-[Acyl-Carrier Protein] Reductase (rxn38492_c), EC 1.1.1.100, 2.3.1.85, 2.3.1.86
   HMA + NADP <=> 3-oxotetradecanoyl-acp + NADPH  (cytosol)
   Genes: cia:BEN51_03545 or acf:AciM339_1231 or cia:BEN51_08945 or cfm:BJL90_20655 or nmk:CHR53_22240 or bon:A361_24125

13. 3-oxo-octanoyl-[acyl-carrier protein] synthase (rxn38485_c), EC 2.3.1.179, 2.3.1.180, 2.3.1.41
   H+ + Hexanoyl-ACP + Malonyl-acyl-carrierprotein- <=> CO2 + 3-oxooctanoyl-acp + ACP  (cytosol)
   Genes: cia:BEN51_08940

14. (3R)-3-Hydroxyoctanoyl-[acyl-carrier-protein]:NADP+ oxidoreductase (rxn31256_c), EC 1.1.1.100, 2.3.1.85, 2.3.1.86
   (R)-3-Hydroxyoctanoyl-[acyl-carrier protein] + NADP <=> 3-oxooctanoyl-acp + NADPH + H+  (cytosol)
   Genes: cia:BEN51_03545 or acf:AciM339_1231 or cia:BEN51_08945 or cfm:BJL90_20655 or nmk:CHR53_22240 or bon:A361_24125

15. Acetoacetyl-[Acyl-Carrier Protein] Synthase (rxn37965_c), EC 2.3.1.179, 2.3.1.180, 2.3.1.41
   Acetyl-ACP + Malonyl-acyl-carrierprotein- <=> CO2 + Acetoacetyl-ACP + ACP  (cytosol)
   Genes: cia:BEN51_08940

16. (3R)-3-Hydroxybutanoyl-[acyl-carrier protein]:NADP+ oxidoreductase (rxn31254_c), EC 1.1.1.100, 2.3.1.85, 2.3.1.86
   (R)-3-Hydroxybutanoyl-[acyl-carrier protein] + NADP <=> Acetoacetyl-ACP + NADPH  (cytosol)
   Genes: cia:BEN51_03545 or acf:AciM339_1231 or cia:BEN51_08945 or cfm:BJL90_20655 or nmk:CHR53_22240 or bon:A361_24125

17. 3-oxo-dodecanoyl-[acyl-carrier protein] synthase (rxn38487_c), EC 2.3.1.179, 2.3.1.180, 2.3.1.41
   Decanoyl-ACP + Malonyl-acyl-carrierprotein- <=> CO2 + 3-oxododecanoyl-acp + ACP  (cytosol)
   Genes: cia:BEN51_08940

18. 3-Oxo-Dodecanoyl-[Acyl-Carrier Protein] Reductase (rxn38489_c), EC 1.1.1.100, 2.3.1.85, 2.3.1.86
   D-3-Hydroxydodecanoyl-[acp] + NADP <=> 3-oxododecanoyl-acp + NADPH  (cytosol)
   Genes: cia:BEN51_03545 or acf:AciM339_1231 or cia:BEN51_08945 or cfm:BJL90_20655 or nmk:CHR53_22240 or bon:A361_24125

19. 3-Oxoacyl-[Acyl-Carrier-Protein] Synthase Homolog (rxn30096_c), EC 2.3.1.-, 2.3.1.179, 2.3.1.41
   H+ + hexadecanoyl-acp + Malonyl-acyl-carrierprotein- <=> 3-Oxostearoyl-[acp] + CO2 + ACP  (cytosol)
   Genes: cia:BEN51_08940

20. acetyl-CoA:[acyl-carrier-protein] S-acetyltransferase (rxn05349_c), EC 2.3.1.179, 2.3.1.180, 2.3.1.38
   Acetyl-CoA + ACP <=> CoA + Acetyl-ACP  (cytosol)

21. Acyl-Coenzyme A Ligase (rxn37337_c), EC 6.2.1.3
   Palmitate + ATP + CoA => Palmitoyl-CoA + PPi + AMP + H+  (cytosol)
   Genes: cdy:F3K33_18190 or lacy:A4V08_12060 or bpro:PMF13cell1_02380 or bgm:CAL15_20670

22. 2enoyl-acp reductase (c4:0) (rxn31253_c), EC 1.3.1.9, 2.3.1.86
   Butyryl-ACP + NAD <=> But-2-enoyl-[acyl-carrier protein] + NADH + 2 H+  (cytosol)
   Genes: cia:BEN51_08955

23. Crotonoyl-[Acyl-Carrier-Protein] Hydratase (rxn31321_c), EC 4.2.1.58
   (R)-3-Hydroxybutanoyl-[acyl-carrier protein] <=> H2O + But-2-enoyl-[acyl-carrier protein]  (cytosol)
   Genes: cia:BEN51_08930

24. C-acyltransferase(decarboxylating, oxoacyl- and enoyl-reducing) (rxn31275_c), EC 1.3.1.9, 2.3.1.86
   Myristoyl-ACP + NAD <=> (2E)-Tetradecenoyl-[acp] + NADH + 2 H+  (cytosol)
   Genes: cia:BEN51_08955

25. Fatty-Acid Synthase (rxn31326_c), EC 2.3.1.85, 2.3.1.86, 4.2.1.59
   HMA <=> H2O + (2E)-Tetradecenoyl-[acp]  (cytosol)
   Genes: cia:BEN51_08930

26. Trans Dodec-2-Enoyl-[Acp] Reductase (rxn25749_c), EC 1.3.1.9, 2.3.1.86
   Dodecanoyl-ACP + NAD <=> (2E)-Dodecenoyl-[acp] + NADH + 2 H+  (cytosol)
   Genes: cia:BEN51_08955

27. Fatty-Acid Synthase (rxn31325_c), EC 2.3.1.85, 2.3.1.86, 4.2.1.58
   D-3-Hydroxydodecanoyl-[acp] <=> H2O + (2E)-Dodecenoyl-[acp]  (cytosol)
   Genes: cia:BEN51_08930

28. 2enoyl-acp reductase (c16:0) (rxn31277_c), EC 1.3.1.9, 2.3.1.86
   hexadecanoyl-acp + NAD <=> (2E)-Hexadecenoyl-[acp] + NADH + H+  (cytosol)
   Genes: cia:BEN51_08955

29. Fatty-Acid Synthase (rxn31327_c), EC 2.3.1.85, 2.3.1.86, 4.2.1.61
   2 H+ + R-3-hydroxypalmitoyl-acyl-carrierprotein- <=> H2O + (2E)-Hexadecenoyl-[acp]  (cytosol)
   Genes: cia:BEN51_08930

30. Trans Oct-2-Enoyl-[Acp] Reductase (rxn25746_c), EC 1.3.1.9, 2.3.1.86
   Octanoyl-ACP + NAD <=> (2E)-Octenoyl-[acp] + NADH + H+  (cytosol)
   Genes: cia:BEN51_08955

31. Fatty-Acid Synthase (rxn31323_c), EC 2.3.1.85, 2.3.1.86, 4.2.1.58
   (R)-3-Hydroxyoctanoyl-[acyl-carrier protein] <=> H2O + (2E)-Octenoyl-[acp]  (cytosol)
   Genes: cia:BEN51_08930

32. 2enoyl-acp reductase (c10:0) (rxn31272_c), EC 1.3.1.9, 2.3.1.86
   Decanoyl-ACP + NAD <=> (2E)-Decenoyl-[acp] + NADH + 2 H+  (cytosol)
   Genes: cia:BEN51_08955

33. Fatty-Acid Synthase (rxn31324_c), EC 2.3.1.85, 2.3.1.86, 4.2.1.58
   (R)-3-Hydroxydecanoyl-[acyl-carrier protein] <=> H2O + H+ + (2E)-Decenoyl-[acp]  (cytosol)
   Genes: cia:BEN51_08930

34. Trans Hex-2-Enoyl-[Acp]-Reductase (rxn25745_c), EC 1.3.1.9, 2.3.1.86
   Hexanoyl-ACP + NAD <=> (2E)-Hexenoyl-[acp] + NADH + H+  (cytosol)
   Genes: cia:BEN51_08955

35. Fatty-Acid Synthase (rxn31322_c), EC 2.3.1.85, 2.3.1.86, 4.2.1.58
   D-3-Hydroxyhexanoyl-[acp] <=> H2O + (2E)-Hexenoyl-[acp]  (cytosol)
   Genes: cia:BEN51_08930

36. ACCOACr (rxn38011_c), EC 6.4.1.2
   ATP + Acetyl-CoA + H2CO3 => Malonyl-CoA + ADP + Phosphate + H+  (cytosol)
   Genes: cia:BEN51_08935 or cia:BEN51_08915 or cia:BEN51_08920 or cia:BEN51_08925

Genes: cia:BEN51_03545, acf:AciM339_1231, cia:BEN51_08945, cfm:BJL90_20655, nmk:CHR53_22240, bon:A361_24125, cdy:F3K33_18190, lacy:A4V08_12060, bpro:PMF13cell1_02380, bgm:CAL15_20670, cia:BEN51_08955, cia:BEN51_08935, cia:BEN51_08915, cia:BEN51_08920, cia:BEN51_08925, cia:BEN51_08950, csep:CP523_07500, cia:BEN51_08940, cia:BEN51_08930